Methane metabolism in Collinsella sp. An268
Subsystem of 1965612.0 (lanl/friendlyNets), a genome-scale metabolic model of Collinsella sp. An268. It holds 3 reactions and 4 genes.
The model file names no subsystems; reactions are grouped by the subsystem or pathway that their identifiers have in BiGG, VMH, KEGG or MetaCyc, so a group may be only a fragment of its pathway.

reaction | equation | compartment | EC | gene rule | PMID
ATP:D-fructose-6-phosphate 1-phosphotransferase | D-fructose-6-phosphate + ATP => D-fructose-1,6-bisphosphate + ADP + H+ | cytosol | 2.7.1.11 | WP_087204749.1 or WP_087204964.1 | -
D-fructose-1,6-bisphosphate D-glyceraldehyde-3-phosphate-lyase (glycerone-phosphate-forming) | D-fructose-1,6-bisphosphate <=> Glycerone-phosphate + Glyceraldehyde3-phosphate | cytosol | 4.1.2.13 | WP_087204378.1 or WP_087204965.1 | -
S-(hydroxymethyl)glutathione synthase | Formaldehyde + GSH <=> S-(Hydroxymethyl)glutathione | cytosol | 4.4.1.22 | - | -